1950381.0 (lanl/friendlyNets): Valine, leucine and isoleucine biosynthesis
Organism: Bacteroidales bacterium UBA1180
11 reactions and 18 genes.
The model file names no subsystems; reactions are grouped by the subsystem or pathway that their identifiers have in BiGG, VMH, KEGG or MetaCyc, so a group may be only a fragment of its pathway.

1. acetyl-CoA:3-methyl-2-oxobutanoate C-acetyltransferase (thioester-hydrolysing, carboxymethyl-forming) (rxn00902_c0), EC 2.3.3.13, 4.1.3.12
   H2O + Acetyl-CoA + 3-Methyl-2-oxobutanoate => 2-Isopropylmalate + CoA + H+  (cytosol)
   Genes: MDA3821383.1

2. 2-Isopropylmalate hydro-lyase (rxn02789_c0), EC 4.2.1.33
   2-Isopropylmalate <=> H2O + 2-Isopropylmaleate  (cytosol)
   Genes: MDA3822714.1 or MDA3823048.1 or ((MDA3822714.1 or MDA3823048.1) and (MDA3823047.1 or MDA3822713.1 or MDA3824228.1 or MDA3824230.1)) or MDA3823047.1 or MDA3822713.1 or MDA3824228.1 or MDA3824230.1

3. 3-Isopropylmalate hydro-lyase (rxn02811_c0), EC 4.2.1.33
   3-Isopropylmalate <=> 2-Isopropylmaleate + H2O  (cytosol)
   Genes: MDA3822714.1 or MDA3823048.1 or ((MDA3822714.1 or MDA3823048.1) and (MDA3823047.1 or MDA3822713.1 or MDA3824228.1 or MDA3824230.1)) or MDA3823047.1 or MDA3822713.1 or MDA3824228.1 or MDA3824230.1

4. (R)-2,3-Dihydroxy-3-methylpentanoate:NADP+ oxidoreductase (isomerizing) (rxn03435_c0), EC 1.1.1.86
   2,3-Dihydroxy-3-methylvalerate + NADP <=> (R)-3-Hydroxy-3-methyl-2-oxopentanoate + NADPH + H+  (cytosol)
   Genes: MDA3824013.1

5. 3-Isopropylmalate:NAD+ oxidoreductase (rxn03062_c0), EC 1.1.1.85
   NAD + 3-Isopropylmalate <=> 2-isopropyl-3-oxosuccinate + NADH + H+  (cytosol)
   Genes: MDA3822196.1 or MDA3822716.1 or MDA3821971.1

6. 2-Oxo-4-methyl-3-carboxypentanoate decarboxylation (rxn01208_c0)
   H+ + 2-isopropyl-3-oxosuccinate => CO2 + 4MOP  (cytosol)

7. (R)-2,3-Dihydroxy-3-methylpentanoate hydro-lyase (rxn03437_c0), EC 4.2.1.9
   2,3-Dihydroxy-3-methylvalerate => H2O + 3MOP  (cytosol)
   Genes: MDA3821355.1 or MDA3821848.1

8. (2R,3S)-3-methylmalate:NAD+ oxidoreductase (rxn00735_c0), EC 1.1.1.85
   NADH + CO2 + 2-Oxobutyrate <=> D-erythro-3-Methylmalate + NAD  (cytosol)
   Genes: MDA3822196.1 or MDA3822716.1 or MDA3821971.1

9. (R)-2,3-Dihydroxy-3-methylbutanoate:NADP+ oxidoreductase (isomerizing) (rxn03068_c0), EC 1.1.1.86
   NADP + 2,3-Dihydroxy-isovalerate <=> 2-Oxo-3-hydroxyisovalerate + NADPH + H+  (cytosol)
   Genes: MDA3824013.1

10. rxn05109 (rxn05109_c0), EC 2.3.1.182
   H2O + Pyruvate + Acetyl-CoA => D-Citramalate + CoA + H+  (cytosol)
   Genes: MDA3822715.1

11. pyruvate:2-oxobutanoate acetaldehydetransferase (decarboxylating) (rxn08043_c0), EC 2.2.1.6
   Pyruvate + H+ + 2-Oxobutyrate => 2-Aceto-2-hydroxybutanoate + CO2  (cytosol)
   Genes: MDA3824012.1 or MDA3821356.1 or MDA3821849.1 or MDA3824011.1

Genes: MDA3821383.1, MDA3824013.1, MDA3822714.1, MDA3823048.1, MDA3823047.1, MDA3822713.1, MDA3824228.1, MDA3824230.1, MDA3822196.1, MDA3822716.1, MDA3821971.1, MDA3821355.1, MDA3821848.1, MDA3822715.1, MDA3824012.1, MDA3821356.1, MDA3821849.1, MDA3824011.1